Glyoxylate Metabolism in an organism or community that the file does not name
Subsystem of SRR9221964.asm1 (Gibbons-Lab/2021_microbiome_course_data), a genome-scale metabolic model of an organism or community that the file does not name. It holds 3 reactions and 3 genes.
The model file names no subsystems; reactions are grouped by the subsystem or pathway that their identifiers have in BiGG, VMH, KEGG or MetaCyc, so a group may be only a fragment of its pathway.

1. Glycerate kinase, EC 2.7.1.31
   ATP + (R)-Glycerate => 3-Phospho-D-glycerate + ADP + H+  (cytosol)
   Genes: k141_1110_9 or k141_1474_1

2. Glycolate dehydrogenase (NAD), EC 1.1.1.26, 1.1.1.29, 1.1.1.79
   Glyoxylate + H+ + Nicotinamide adenine dinucleotide - reduced => Glycolate + Nicotinamide adenine dinucleotide  (cytosol)
   Genes: k141_24_27

3. Glycolate dehydrogenase (NADP), EC 1.1.1.79
   Glyoxylate + H+ + Nicotinamide adenine dinucleotide phosphate - reduced => Glycolate + Nicotinamide adenine dinucleotide phosphate  (cytosol)
   Genes: k141_1474_1

Genes: k141_1110_9, k141_1474_1, k141_24_27